# Homologous recombination - Vibrio parahaemolyticus O1:Kuk FDA_R31
KEGG pathway vpf03440
Organism: Vibrio parahaemolyticus O1:Kuk FDA_R31 (Prokaryotes > Bacteria > other Gammaproteobacteria > Vibrio)
The steps and any description are KEGG's general ones. This genome's genes are matched to them by orthology.
Class: Genetic Information Processing > Replication and repair

[Genes]
- M634_04440: ssDNA exonuclease RecJ [K07462; EC 3.1.-.-]
- M634_16080: single-stranded DNA-binding protein [K03111]
- recF (M634_01820): recombinase F [K03629]
- recO (M634_15275): DNA repair protein RecO [K03584]
- recR (M634_13285): recombinase RecR [K06187]
- recA (M634_15175): recombinase RecA [K03553]
- M634_02535: DNA polymerase I [K02335; EC 2.7.7.7]
- ruvA (M634_07240): Holliday junction DNA helicase RuvA [K03550]
- ruvB (M634_07245): Holliday junction DNA helicase RuvB [K03551; EC 5.6.2.4]
- ruvC (M634_07225): Holliday junction resolvase [K01159; EC 3.1.21.10]
- M634_02790: ATP-dependent DNA helicase RecG [K03655; EC 5.6.2.4]
- M634_14260: exodeoxyribonuclease V subunit beta [K03582; EC 3.1.11.5]
- M634_14270: exonuclease V subunit gamma [K03583; EC 3.1.11.5]
- M634_14255: exodeoxyribonuclease V subunit alpha [K03581; EC 3.1.11.5]
- M634_19145: ATPase AAA [K03581; EC 3.1.11.5]
- dnaE (M634_13910): DNA polymerase III subunit alpha [K02337; EC 2.7.7.7]
- M634_01825: DNA polymerase III subunit beta [K02338; EC 2.7.7.7]
- M634_13295: DNA polymerase III subunit gamma/tau [K02343; EC 2.7.7.7]
- M634_05535: DNA polymerase III subunit delta [K02340; EC 2.7.7.7]
- M634_12440: DNA polymerase III subunit delta' [K02341; EC 2.7.7.7]
- M634_00895: DNA polymerase III subunit epsilon [K02342; EC 2.7.7.7]
- M634_13855: DNA polymerase III subunit epsilon [K02342; EC 2.7.7.7]
- M634_08860: DNA polymerase III subunit epsilon [K02342; EC 2.7.7.7]
- M634_11725: DNA polymerase III subunit epsilon [K02342; EC 2.7.7.7]
- M634_21910: DNA polymerase III subunit alpha [K02342; EC 2.7.7.7]
- M634_15765: DNA polymerase III subunit chi [K02339; EC 2.7.7.7]
- M634_14585: DNA polymerase III subunit psi [K02344; EC 2.7.7.7]
- M634_03265: primosome assembly protein PriA [K04066; EC 5.6.2.4]
- M634_00175: primosomal replication protein N [K02686]
- M634_07025: prepilin peptidase [K04067]
